One subsystem of Gut microbiome atlas model msp_0457, a genome-scale metabolic model of Faecalibacterium prausnitzii 9 (metagenomic species pangenome msp_0457): 3 reactions.
The model file names no subsystems; reactions are grouped by the subsystem or pathway that their identifiers have in BiGG, VMH, KEGG or MetaCyc, so a group may be only a fragment of its pathway.

1. rxn07804, EC 1.-.-.-
   2 NADPH + 2 H+ + Trinitrotoluene => H2O + 2 NADP + 4-Hydroxylamino-2,6-dinitrotoluene  (cytosol)

2. rxn07807, EC 1.-.-.-
   2 NADH + 2 H+ + Trinitrotoluene => H2O + 2 NAD + 4-Hydroxylamino-2,6-dinitrotoluene  (cytosol)

3. rxn07832, EC 1.-.-.-
   2 NADH + 2 H+ + Trinitrotoluene <=> H2O + 2 NAD + 2-Hydroxylamino-4,6-dinitrotoluene  (cytosol)

Subsystem: Nitrotoluene degradation